# Taurine and hypotaurine metabolism - Thermus thermophilus JL-18
KEGG pathway ttl00430
Organism: Thermus thermophilus JL-18 (Prokaryotes > Bacteria > Deinococcota > Thermus)
Derived from the reference map by orthology, which does not show that the pathway is active here.
Class: Metabolism > Metabolism of other amino acids

## Reactions
* 2-Oxoglutarate + Taurine => L-Glutamate + Sulfoacetaldehyde. Taurine + 2-Oxoglutarate <=> Sulfoacetaldehyde + L-Glutamate (R01684, EC 2.6.1.55). Catalysed by taurine---2-oxoglutarate transaminase: TtJL18_2079.
* Taurine => 5-L-Glutamyl-taurine. (5-L-Glutamyl)-peptide + Taurine <=> Peptide + 5-L-Glutamyl-taurine (R01687, EC 2.3.2.2). Catalysed by gamma-glutamyltranspeptidase / glutathione hydrolase: TtJL18_1296.
* L-Alanine <=> Pyruvate. L-Alanine + NAD+ + H2O <=> Pyruvate + Ammonia + NADH + H+ (R00396, EC 1.4.1.1). Catalysed by alanine dehydrogenase: TtJL18_0600, TtJL18_0187.
